# Cardiolipin Biosynthesis CL(15:0/i-16:0/i-18:0/i-24:0) (SMP0205325)

Organism: Homo sapiens
Category: Metabolite Pathway / Metabolic

## Description
Cardiolipin (CL) is an important component of the inner mitochondrial membrane where it constitutes about 20% of the total lipid composition. It is essential for the optimal function of numerous enzymes that are involved in mitochondrial energy metabolism (Wikipedia). Cardiolipin biosynthesis occurs mainly in the mitochondria, but there also exists an alternative synthesis route for CDP-diacylglycerol that takes place in the endoplasmic reticulum. This second route may supplement this pathway. All membrane-localized enzymes are coloured dark green in the image. First, dihydroxyacetone phosphate (or glycerone phosphate) from glycolysis is used by the cytosolic enzyme glycerol-3-phosphate dehydrogenase [NAD(+)] to synthesize sn-glycerol 3-phosphate. Second, the mitochondrial outer membrane enzyme glycerol-3-phosphate acyltransferase esterifies an acyl-group to the sn-1 position of sn-glycerol 3-phosphate to form 1-acyl-sn-glycerol 3-phosphate (lysophosphatidic acid or LPA). Third, the enzyme 1-acyl-sn-glycerol-3-phosphate acyltransferase converts LPA into phosphatidic acid (PA or 1,2-diacyl-sn-glycerol 3-phosphate) by esterifying an acyl-group to the sn-2 position of the glycerol backbone. PA is then transferred to the inner mitochondrial membrane to continue cardiolipin synthesis. Fourth, magnesium-dependent phosphatidate cytidylyltransferase catalyzes the conversion of PA into CDP-diacylglycerol. Fifth, CDP-diacylglycerol--glycerol-3-phosphate 3-phosphatidyltransferase synthesizes phosphatidylglycerophosphate (PGP). Sixth, phosphatidylglycerophosphatase and protein-tyrosine phosphatase dephosphorylates PGP to form phosphatidylglycerol (PG). Last, cardiolipin synthase catalyzes the synthesis of cardiolipin by transferring a phosphatidyl group from a second CDP-diacylglycerol to PG. It requires a divalent metal cation cofactor.

## References
PMID 16678169, PMID 21173190, PMID 22409430, PMID 16460752, PMID 24549054, PMID 7772607, PMID 14702039